L-Lactaldehyde Degradation (Aerobic) (SMP0360196)

Organism: Escherichia coli O157:H7 str. Sakai
Category: Metabolite Pathway / Metabolic
Propagated by homology from SMP0002085

Description:
(S)-lactaldehyde is derived from degradation of L-fucose and rhamnose. (S)-lactaldehyde is converted to lactic acid by lactaldehyde dehydrogenase with NAD as cofactor. L-lactate dehydrogenase dehydrogenates lactic acid to pyruvic acid for the pathway of glycolysis and pyruvate dehydrogenase.

References:
PMID 1917845, PMID 9097039, PMID 9278503, PMID 8407843, PMID 8041620